Vitamin B12 metabolism in Shigella flexneri K 272
Subsystem of AGORA2 Shigella flexneri K 272, a genome-scale metabolic model of Shigella flexneri K 272, version 2.01. It holds 16 reactions and 10 genes.

reaction | equation | compartment | EC | gene rule | PMID
adenosylcobinamide-phosphate synthase | adenosyl-cobyric acid + 1-Aminopropan-2-ol + ATP => Adenosyl cobinamide + ADP + H+ + phosphate | cytosol | 6.3.1.10 | 766148.3.1632.peg | -
Adenosyl cobinamide kinase | Adenosyl cobinamide + ATP => Adenosyl cobinamide phosphate + ADP + H+ | cytosol | 2.7.1.156 | SFK272_RS12920 | -
Adenosyl cobinamide phosphate guanyltransferase | Adenosyl cobinamide phosphate + GTP + H+ => Adenosine-GDP-cobinamide + Diphosphate | cytosol | 2.7.1.156 | 766148.3.2672_35.peg | -
Adenosylcobalamin 5-phosphate synthase | Adenosine-GDP-cobinamide + N1-(alpha-D-ribosyl)-5,6-dimethylbenzimidazole => Adenosylcobalamin + GMP + H+ | cytosol | 3.1.3.73 | 766148.3.2671_38.peg | -
cob(I)alamin adenosyltransferase | ATP + Cob(I)alamin + H+ <=> Adenosylcobalamin + triphosphate(5-) | cytosol | 2.5.1.17 | - | -
Cobinamide adenyltransferase | ATP + Cobinamide + H+ <=> Adenosyl cobinamide + triphosphate(5-) | cytosol | 2.5.1.17 | SFK272_RS09075 | -
Adenosyl cobinamide kinase (GTP) | Adenosyl cobinamide + GTP => Adenosyl cobinamide phosphate + GDP + H+ | cytosol | 2.7.1.156 | SFK272_RS12920 | -
adenosylcobinamide-phosphate synthase | adenosyl-cobyric acid + D-1-Aminopropan-2-ol O-phosphate + ATP => Adenosyl cobinamide phosphate + ADP + H+ + phosphate | cytosol | 6.3.1.10 | 766148.3.1632.peg | -
Oxygen Independent coproporphyrinogen-III oxidase | 2 S-Adenosyl-L-methionine + Coproporphyrinogen III => 2 CO2 + 2 5-Deoxyadenosine + 2 L-methionine + Protoporphyrinogen IX | cytosol | 1.3.99.22 | SFK272_RS21015 | -
protoporphyrinogen oxidase (anaerobic) | 3 Fumarate + Protoporphyrinogen IX => Protoporphyrin + 3 Succinate | cytosol | 1.3.3.4 | SFK272_RS21125 | -
cob(I)yrinic acid a,c-diamide adenosyltransferase | ATP + Cob(I)yrinate a,c diamide + H+ => Adenosyl cobyrinate diamide + triphosphate(5-) | cytosol | 2.5.1.17 | 766148.3.1880_31.peg | -
alpha-ribazole 5-phosphate phosphatase | N1-(5-Phospho-alpha-D-ribosyl)-5,6-dimethylbenzimidazole + H2O => phosphate + N1-(alpha-D-ribosyl)-5,6-dimethylbenzimidazole | cytosol | 3.1.3.- | - | -
S adenosyl L methionine uroporphyrinogen III C methyltransferase | S-Adenosyl-L-methionine + Uroporphyrinogen III <=> S-Adenosyl-L-homocysteine + H+ + Precorrin 1 | cytosol | - | SFK272_RS24005 | -
S adenosyl L methionine precorrin 1 C methyltransferase | S-Adenosyl-L-methionine + Precorrin 1 <=> S-Adenosyl-L-homocysteine + dihydrosirohydrochlorin | cytosol | - | SFK272_RS24005 | -
sirohydrochlorin dehydrogenase (NAD) | dihydrosirohydrochlorin + NAD+ => H+ + NADH + sirohydrochlorin | cytosol | 1.3.1.76, 2.1.1.107 | 766148.3.4915_1.peg or 766148.3.4915_1.peg | -
sirohydrochlorin ferrochelatase | Fe2+ + sirohydrochlorin => 3 H+ + Siroheme | cytosol | 2.1.1.107, 1.3.1.76, 4.99.1.4 | SFK272_RS24005 | -

Genes: 766148.3.2672_35.peg, 766148.3.1632.peg, SFK272_RS12920, 766148.3.2671_38.peg, SFK272_RS09075, SFK272_RS21015, 766148.3.1880_31.peg, SFK272_RS24005, SFK272_RS21125, 766148.3.4915_1.peg